Exchange and demand reactions in Pseudomonas alcaligenes NEB 585
Subsystem of EMBL GEMs Pseudomonas alcaligenes NEB 585, a genome-scale metabolic model of Pseudomonas alcaligenes NEB 585. It holds 130 reactions.

Boundary reactions, extracellular space, both ways: H2O; H+; 2-Phosphoglycolate; 3,4-Dihydroxybenzoate; L-Leucine; 4-Hydroxybenzaldehyde; L-Alanine; 4-Hydroxy-L-threonine; Chloride; Acetoacetate; Acetate; Choline; Cis-Aconitate; Phosphate; Adenosine; Inosine; Ammonium; Adenine; Acetamide; L-Cysteine; D-Alanine; Glycine; L-Serine; L-Threonine; L-Arginine; Allantoin; D Arabinose; Fe3+; L-Lysine; Ornithine; L-Aspartate; L-Phenylalanine; Potassium; L-Proline; Methanol; Butyrate (n-C4:0); Benzaldehyde; Benzoate; Calcium; 1,5-Diaminopentane; Citrate; Magnesium; Mn2+; Co2+; Zinc; Succinate; Formate; CO2; Core oligosaccharide lipid A; Cu2+; Cu+; O2; L-Glutamate; Decanoate (n-C10:0); Dodecanoate (n-C12:0); D-Lactate; Phosphoethanolamine KDO(2)-lipid (A); Hexadecanoate (n-C16:0); Hexadecenoate (n-C16:1); Octadecanoate (n-C18:0); Octadecenoate (n-C18:1); Tetradecanoate (n-C14:0); Ethanolamine; Ethanesulfonate; Ethanol; H2; Fe2+; Enterochelin; Fe-enterobactin; Formamide; Fumarate; Sn-Glycero-3-phosphoethanolamine; D-Gluconate; D-Glucuronate; Glycerol 3-phosphate; Glycine betaine; Glycolate; Glycerol; Guanine; Hydrogen sulfide; L-Histidine; 4-Hydroxyphenylacetate; Hypoxanthine; Taurine; Isobutyrate; Isocitrate; L-Isoleucine; Isethionic acid; KDO(2)-lipid IV(A); L-Lactate; L-Methionine; Molybdate; Methanesulfonate; NMN; Nitrite; N Ribosylnicotinamide C11H15N2O5; Nitrate; Nitric oxide; Uridine; Oxaloacetate; Octanoate (n-C8:0); Phenylacetic acid; Propionate (n-C3:0); Phenylpropanoate; L-Prolinylglycine; Putrescine; Pyruvate; Sulfate; L-Tryptophan; L-Valine; Spermidine; Salmochelin-S4-Fe-III; Salmochelin-S4; D-Sorbitol; Sulfur; D-tartrate; Tetrathionate; Toluene; Trehalose; Thiosulfate; Tetradecenoate (n-C14:1); Uracil; Xanthosine.

Boundary reactions, cytosol, leaves the system: 2-Octaprenyl-6-hydroxyphenol; 4-Hydroxy-benzyl alcohol; 5'-deoxyribose; Bis-molybdopterin guanine dinucleotide; Heme O; Lipoate (protein bound); Siroheme.